One subsystem of SRR9222046.asm1 (Gibbons-Lab/2021_microbiome_course_data), a genome-scale metabolic model of an organism or community that the file does not name: 7 reactions and 6 genes.
The model file names no subsystems; reactions are grouped by the subsystem or pathway that their identifiers have in BiGG, VMH, KEGG or MetaCyc, so a group may be only a fragment of its pathway.

- 2,3-Dihydrodipicolinate + H+ + Nicotinamide adenine dinucleotide - reduced -> Nicotinamide adenine dinucleotide + 2,3,4,5-Tetrahydrodipicolinate in the cytosol. Dihydrodipicolinate reductase (NADH) reversible (EC 1.3.1.26), encoded by k141_49_40.
- Acetyl-CoA + H2O + 2,3,4,5-Tetrahydrodipicolinate <-> Coenzyme A + N-Acetyl-L-2-amino-6-oxopimelate in the cytosol. L-2,3,4,5-tetrahydrodipicolinate N2-acetyltransferase (EC 2.3.1.-, 2.3.1.89), encoded by k141_59_35.
- L-Glutamate + N-Acetyl-L-2-amino-6-oxopimelate <-> 2-Oxoglutarate + N6-Acetyl-LL-2,6-diaminoheptanedioate in the cytosol. E N-acetyl-L,L-diaminopimelate aminotransferase (EC 2.6.1.-), encoded by k141_49_98.
- Acetyl-CoA + 2-Oxoglutarate + H2O + 2 H+ <-> Coenzyme A + 2 Hydroxybutane 1 2 4 tricarboxylate C7H7O7 in the cytosol. AACT, encoded by k141_49_491.
- 2 Hydroxybutane 1 2 4 tricarboxylate C7H7O7 <-> Homoisocitrate C7H7O7 in the cytosol. HCITI, no gene assigned.
- Homoisocitrate C7H7O7 + Nicotinamide adenine dinucleotide <-> 2 Oxoadipate + CO2 + 3 H+ + Nicotinamide adenine dinucleotide - reduced in the cytosol. HICITD, encoded by k141_49_491.
- H2O + N6-Acetyl-LL-2,6-diaminoheptanedioate <-> LL-2,6-Diaminoheptanedioate + Acetate in the cytosol. N-acetyl-L,L-diaminopimelate deacetylase (EC 3.5.1.47), encoded by k141_49_178 or k141_59_34.

Subsystem: Lysine biosynthesis